One subsystem of Results_151012_glucose_0.25_iMM904_NADcorrected_1127_FTHFLm_YPD (tlawrence3/Tasmanian-Devil), a genome-scale metabolic model of Saccharomyces cerevisiae S288C: 24 reactions and 23 genes.
The model file names no subsystems; reactions are grouped by the subsystem or pathway that their identifiers have in BiGG, VMH, KEGG or MetaCyc, so a group may be only a fragment of its pathway.

reaction | equation | compartment | EC | gene rule | PMID
CDP Diacylglycerol synthetase  yeast specific  mitochondrial | CTP + H + 0.01 Phosphatidate yeast specific <=> 0.01 CDPdiacylglycerol yeast specific + Diphosphate | mitochondrion | - | CDS1 [YBR029C] | -
Phosphatidylserine synthase  yeast specific  mitochondrial | 0.01 CDPdiacylglycerol yeast specific + L_Serine <=> CMP + H + 0.01 phosphatidylserine yeast specific | mitochondrion | - | CHO1 [YER026C] | -
Phosphatidylserine decarboxylase  yeast specific  mitochondrial | H + 0.01 phosphatidylserine yeast specific => CO2 + 0.01 phosphatidylethanolamine yeast specific | mitochondrion | - | PSD1 [YNL169C] | -
Glycerol 3 phosphate acyltransferase  glycerol 3 phosphate   yeast specific | 0.02 Decanoyl CoA n C100CoA + 0.06 Dodecanoyl CoA n C120CoA + Glycerol 3 phosphate + 0.17 Hexadecenoyl CoA n C161CoA + 0.09 Octadecynoyl CoA n C182CoA + 0.24 Octadecenoyl CoA n C181CoA + 0.27 Palmitoyl CoA n C160CoA + 0.05 Stearoyl CoA n C180CoA + 0.1 Tetradecanoyl CoA n C140CoA => 0.01 1 Acyl sn glycerol 3 phosphate + Coenzyme_A | cytosol | - | GPT2 [YKR067W] or SCT1 [YBL011W] | -
1 Acyl glycerol 3 phosphate acyltransferase  yeast specific | 0.01 1 Acyl sn glycerol 3 phosphate + 0.02 Decanoyl CoA n C100CoA + 0.06 Dodecanoyl CoA n C120CoA + 0.17 Hexadecenoyl CoA n C161CoA + 0.09 Octadecynoyl CoA n C182CoA + 0.24 Octadecenoyl CoA n C181CoA + 0.27 Palmitoyl CoA n C160CoA + 0.05 Stearoyl CoA n C180CoA + 0.1 Tetradecanoyl CoA n C140CoA => Coenzyme_A + 0.01 Phosphatidate yeast specific | cytosol | - | SLC1 [YDL052C] | -
Diacylglycerol pyrophosphate phosphatase  yeast specific | H2O + 0.01 Phosphatidate yeast specific => 0.01 1 2 Diacylglycerol yeast specific + Phosphate | cytosol | - | LPP1 [YDR503C] or DPP1 [YDR284C] | -
Diacylglycerol cholinephosphotransferase  yeast specific | 0.01 1 2 Diacylglycerol yeast specific + CDPcholine => CMP + H + 0.01 Phosphatidylcholine yeast specific | cytosol | - | CPT1 [YNL130C] or EPT1 [YHR123W] | -
Ethanolaminephosphotransferase  yeast specific | 0.01 1 2 Diacylglycerol yeast specific + CDPethanolamine <=> CMP + H + 0.01 phosphatidylethanolamine yeast specific | cytosol | - | EPT1 [YHR123W] | -
Phosphatidylethanolamine N methyltransferase  yeast specific | S Adenosyl L methionine + 0.01 phosphatidylethanolamine yeast specific => S Adenosyl L homocysteine + H + 0.01 Phosphatidyl N methylethanolamine yeast specific | cytosol | - | CHO2 [YGR157W] | -
Methylene fatty acyl phospholipid synthase  yeast specific | S Adenosyl L methionine + 0.01 Phosphatidyl N methylethanolamine yeast specific => S Adenosyl L homocysteine + H + 0.01 Phosphatidyl N dimethylethanolamine | cytosol | - | OPI3 [YJR073C] | -
Phosphatidyl N methylethanolamine N methyltransferase  yeast specific | S Adenosyl L methionine + 0.01 Phosphatidyl N dimethylethanolamine => S Adenosyl L homocysteine + H + 0.01 Phosphatidylcholine yeast specific | cytosol | - | OPI3 [YJR073C] | -
CDP Diacylglycerol synthetase  yeast specific | CTP + H + 0.01 Phosphatidate yeast specific <=> 0.01 CDPdiacylglycerol yeast specific + Diphosphate | cytosol | - | CDS1 [YBR029C] | -
Phosphatidylinositol synthase  yeast specific | 0.01 CDPdiacylglycerol yeast specific + myo_Inositol => CMP + H + 0.01 phosphatidyl 1D myo inositol yeast specific | cytosol | - | PIS1 [YPR113W] | -
Phosphatidylserine synthase  yeast specific | 0.01 CDPdiacylglycerol yeast specific + L_Serine <=> CMP + H + 0.01 phosphatidylserine yeast specific | cytosol | - | CHO1 [YER026C] | -
Phosphatidate kinase  yeast specific | ATP + 0.01 Phosphatidate yeast specific => ADP + 0.01 diacylglycerol pyrophosphate yeast specific | cytosol | - | - | -
Lipid phosphate phosphatase  yeast specific | 0.01 diacylglycerol pyrophosphate yeast specific + H2O => H + 0.01 Phosphatidate yeast specific + Phosphate | cytosol | - | DPP1 [YDR284C] or LPP1 [YDR503C] | -
Glycerol 3 phosphate acyltransferase  glycerone phosphate   yeast specific | 0.02 Decanoyl CoA n C100CoA + 0.06 Dodecanoyl CoA n C120CoA + Dihydroxyacetone_phosphate + 0.17 Hexadecenoyl CoA n C161CoA + 0.09 Octadecynoyl CoA n C182CoA + 0.24 Octadecenoyl CoA n C181CoA + 0.27 Palmitoyl CoA n C160CoA + 0.05 Stearoyl CoA n C180CoA + 0.1 Tetradecanoyl CoA n C140CoA => 0.01 1 Acyl glycerone 3 phosphate yeast specific + Coenzyme_A | cytosol | - | GPT2 [YKR067W] or SCT1 [YBL011W] | -
Acyldihydroxyacetonephosphate reductase  yeast specific | 0.01 1 Acyl glycerone 3 phosphate yeast specific + H + Nicotinamide adenine dinucleotide phosphate reduced => 0.01 1 Acyl sn glycerol 3 phosphate + NADP+ | cytosol | - | AYR1 [YIL124W] | -
Lyso phosphatidylcholine acyltransferase acyltransferase  yeast specific | 0.01 1 Acyl sn glycerol 3 phosphocholine yeast specific + 0.02 Decanoyl CoA n C100CoA + 0.06 Dodecanoyl CoA n C120CoA + 0.17 Hexadecenoyl CoA n C161CoA + 0.09 Octadecynoyl CoA n C182CoA + 0.24 Octadecenoyl CoA n C181CoA + 0.27 Palmitoyl CoA n C160CoA + 0.05 Stearoyl CoA n C180CoA + 0.1 Tetradecanoyl CoA n C140CoA => Coenzyme_A + 0.01 Phosphatidylcholine yeast specific | cytosol | - | TAZ1 [YPR140W] | -
Phosphatidylserine decarboxylase  yeast specific  vacuolar | H + 0.01 phosphatidylserine yeast specific => CO2 + 0.01 phosphatidylethanolamine yeast specific | vacuole | - | PSD2 [YGR170W] | -
1 phosphatidylinositol 3 5 bisphosphate 5 phosphatase  yeast specific | H2O + 0.01 1 Phosphatidyl D myo inositol 3 5 bisphosphate yeast specific => Phosphate + 0.01 phosphatidyl 1D myo 3 inositol yeast specific | cytosol | - | INP52 [YNL106C] or INP53 [YOR109W] or SAC1 [YKL212W] | -
Phosphatidylinositol 3 phosphate 5 kinase  yeast specfic | ATP + 0.01 phosphatidyl 1D myo 3 inositol yeast specific => ADP + H + 0.01 1 Phosphatidyl D myo inositol 3 5 bisphosphate yeast specific | cytosol | - | FAB1 [YFR019W] | -
1 phosphatidylinositol 4 5 bisphosphate 5 phosphatase  yeast specific | H2O + 0.01 1 Phosphatidyl D myo inositol 4 5 bisphosphate yeast specific => Phosphate + 0.01 phosphatidyl 1D myo 4 inositol yeast specific | cytosol | - | INP52 [YNL106C] or INP53 [YOR109W] or INP54 [YOL065C] or INP51 [YIL002C] | -
Phosphatidylinositol 4 phosphate 5 kinase  yeast specfic | ATP + 0.01 phosphatidyl 1D myo 4 inositol yeast specific => ADP + H + 0.01 1 Phosphatidyl D myo inositol 4 5 bisphosphate yeast specific | cytosol | - | MSS4 [YDR208W] | -

Subsystem: Phospholipid Biosynthesis